One subsystem of AGORA2 Helicobacter pylori NQ4200, a genome-scale metabolic model of Helicobacter pylori NQ4200, version 2.01: 15 reactions and 12 genes.
Reactions are grouped by the subsystem they have in other AGORA2 strains.

reaction | equation | compartment | EC | gene rule | PMID
L-aspartate oxidase | L-aspartate + Fumarate → H+ + Iminoaspartate + Succinate | cytoplasm | 1.4.3.16 | - | -
quinolinate synthase | Dihydroxyacetone phosphate + Iminoaspartate → 2 H2O + phosphate + quinolinate(2-) | cytoplasm | 4.1.99.- | 992024.3.1236.peg | -
Nicotinate-Nucleotide Diphosphorylase (Carboxylating) | 2 H+ + 5-Phospho-alpha-D-ribose 1-diphosphate + quinolinate(2-) → CO2 + Nicotinate D-ribonucleotide + Diphosphate | cytoplasm | 2.4.2.19 | 992024.3.1235.peg | -
Nicotinate-Nucleotide Adenylyltransferase | ATP + H+ + Nicotinate D-ribonucleotide → Deamino-NAD+ + Diphosphate | cytoplasm | 2.7.7.1, 2.7.7.18 | 992024.3.1218.peg | -
NAD synthase (nh3) | ATP + Deamino-NAD+ + Ammonium → AMP + H+ + NAD+ + Diphosphate | cytoplasm | 6.3.1.5, 6.3.5.1 | 992024.3.223.peg | -
Deamino-NAD+ Nucleotidohydrolase | Deamino-NAD+ + H2O ⇌ AMP + 2 H+ + Nicotinate D-ribonucleotide | cytoplasm | 3.6.1.9 | WP_000708887.1 | -
Nicotinate-nucleotide dimethylbenzimidazole phosphoribosyltransferase | 5,6-Dimethylbenzimidazole + Nicotinate D-ribonucleotide → N1-(5-Phospho-alpha-D-ribosyl)-5,6-dimethylbenzimidazole + H+ + Nicotinate | cytoplasm | 2.4.2.21 | - | -
NAPRTase | H+ + Nicotinate + 5-Phospho-alpha-D-ribose 1-diphosphate → Nicotinate D-ribonucleotide + Diphosphate | cytoplasm | 2.4.2.11 | WP_000559448.1 | -
nucleotide phosphatase | H+ + Nicotinate + alpha-D-Ribose 1-phosphate ⇌ Nicotinate D-ribonucleoside + phosphate | cytoplasm | 2.4.2.1 | AYS60_RS02420 or WP_000187672.1 or WP_000725425.1 | -
NAD diphosphatase | H2O + NAD+ → AMP + 2 H+ + NMN | cytoplasm | 3.6.1.22, 3.6.1.9 | WP_000708887.1 | -
nicotinamide-nucleotide adenylyltransferase | ATP + H+ + NMN → NAD+ + Diphosphate | cytoplasm | 2.7.7.1, 2.7.7.18 | AYS60_RS05895 | -
NMN phosphatase | ADP + H+ + NMN → ATP + N-Ribosylnicotinamide | cytoplasm | 3.1.3.2 | AYS60_RS01230 | -
Purine-Nucleoside Phosphorylase | phosphate + N-Ribosylnicotinamide ⇌ H+ + Nicotinamide + alpha-D-Ribose 1-phosphate | cytoplasm | 2.4.2.-, 2.4.2.1 | AYS60_RS02420 or WP_000187672.1 or WP_000725425.1 | -
NAD Kinase | ATP + NAD+ → ADP + H+ + NADP+ | cytoplasm | 2.7.1.23 | AYS60_RS06920 | -
NAD kinase (dTTP) | dTTP + NAD+ → dTDP + H+ + NADP+ | cytoplasm | 2.7.1.23 | AYS60_RS06920 | -

Subsystem: NAD metabolism